Pantothenate and coa biosynthesis in Saccharomyces cerevisiae S288C
Subsystem of The Consensus Genome-Scale Metabolic Model of Yeast (hongzhonglu/digital_cell_course), a genome-scale metabolic model of Saccharomyces cerevisiae S288C. It holds 10 reactions and 10 genes.

1. 2-dehydropantoate 2-reductase, EC 1.1.1.169
   2-dehydropantoate + H+ + NADPH → (R)-pantoate + NADP(+)  (cytoplasm)
   Genes: PAN5 [YHR063C]
   KEGG R02472; MetaNetX MNXR97779

2. pantothenate synthase, EC 6.3.2.1
   (R)-pantoate + ATP + beta-alanine → (R)-pantothenate + AMP + diphosphate + H+  (cytoplasm)
   Genes: PAN6 [YIL145C]
   KEGG R02473; MetaNetX MNXR102345

3. pantothenate kinase, EC 2.7.1.33
   (R)-pantothenate + ATP → (R)-4'-phosphopantothenic acid + ADP + H+  (cytoplasm)
   Genes: CAB1 [YDR531W]
   KEGG R03018; MetaNetX MNXR103050

4. phosphopantothenate-cysteine ligase, EC 6.3.2.5
   (R)-4'-phosphopantothenic acid + CTP + L-cysteine → CMP + diphosphate + H+ + N-[(R)-4-phosphonopantothenoyl]-L-cysteine  (cytoplasm)
   Genes: CAB2 [YIL083C]
   KEGG R04231; MetaNetX MNXR103119

5. phosphopantothenoylcysteine decarboxylase, EC 4.1.1.36
   H+ + N-[(R)-4-phosphonopantothenoyl]-L-cysteine → CO2 + pantetheine 4'-phosphate  (cytoplasm)
   Genes: CAB3 [YKL088W] and SIS2 [YKR072C] and VHS3 [YOR054C]
   KEGG R03269; MetaNetX MNXR103098

6. pantetheine-phosphate adenylyltransferase, EC 2.7.7.3
   ATP + H+ + pantetheine 4'-phosphate → 3'-dephospho-CoA + diphosphate  (cytoplasm)
   Genes: CAB4 [YGR277C]
   Evidence: PMID 19266201
   KEGG R03035; MetaNetX MNXR95892

7. dephospho-CoA kinase
   3'-dephospho-CoA + ATP → ADP + CoA + H+  (cytoplasm)
   Genes: CAB5 [YDR196C]
   KEGG R00130; MetaNetX MNXR97762

8. 3-methyl-2-oxobutanoate hydroxymethyltransferase, EC 2.1.2.11
   3-methyl-2-oxobutanoate + 5,10-methylenetetrahydrofolate + H2O → 2-dehydropantoate + THF  (mitochondrion)
   Genes: ECM31 [YBR176W]
   KEGG R01226; MetaNetX MNXR101702

9. panthetheine-phosphate adenylyltransferase
   ATP + H+ + pantetheine 4'-phosphate → 3'-dephospho-CoA + diphosphate  (mitochondrion)
   KEGG R03035; MetaNetX MNXR95892

10. dephospho-CoA kinase, EC 2.7.1.24
   3'-dephospho-CoA + ATP → ADP + CoA + H+  (mitochondrion)
   Genes: CAB5 [YDR196C]
   KEGG R00130; MetaNetX MNXR97762

Genes: PAN5, ECM31, CAB5, CAB4, CAB1, PAN6, CAB2, CAB3, SIS2, VHS3